Purine metabolism in Lacticaseibacillus sharpeae JCM 1186 = DSM 20505
Subsystem of Lactobacillus sharpeae JCM 1186 = DSM 20505 (Tjmoutinho/Lactobacillus), a genome-scale metabolic model of Lacticaseibacillus sharpeae JCM 1186 = DSM 20505. It holds 49 reactions and 38 genes.
The model file names no subsystems; reactions are grouped by the subsystem or pathway that their identifiers have in BiGG, VMH, KEGG or MetaCyc, so a group may be only a fragment of its pathway.

- H2O + ATP -> ADP + Phosphate + H+ in the cytosol. ATP phosphohydrolase (protein-secreting) (EC 3.6.1.15, 3.6.1.3, 3.6.1.5), encoded by 1291052_._5_._peg_._1297 or 1291052_._5_._peg_._2443.
- Phosphate + Inosine <-> HYXN + Ribose 1-phosphate in the cytosol. inosine:phosphate alpha-D-ribosyltransferase (EC 2.4.2.1, 2.4.2.15), encoded by 1291052_._5_._peg_._1500.
- PRPP + HYXN -> PPi + H+ + IMP in the cytosol. IMP:diphosphate phospho-D-ribosyltransferase (EC 2.4.2.8), encoded by 1291052_._5_._peg_._173.
- GTP + L-Aspartate + IMP -> Phosphate + GDP + 2 H+ + Adenylosuccinate in the cytosol. IMP:L-aspartate ligase (GDP-forming) (EC 6.3.4.4), encoded by 1291052_._5_._peg_._1403.
- Adenylosuccinate <-> AMP + Fumarate in the cytosol. N6-(1,2-dicarboxyethyl)AMP AMP-lyase (fumarate-forming) (EC 4.3.2.2), encoded by 1291052_._5_._peg_._595 or 1291052_._5_._peg_._595.
- SAICAR <-> H+ + Fumarate + AICAR in the cytosol. 1-(5'-Phosphoribosyl)-5-amino-4-(N-succinocarboxamide)-imidazole AMP-lyase (EC 4.3.2.2), encoded by 1291052_._5_._peg_._595 or 1291052_._5_._peg_._595.
- 10-Formyltetrahydrofolate + AICAR <-> Tetrahydrofolate + FAICAR in the cytosol. 10-Formyltetrahydrofolate:5'-phosphoribosyl-5-amino-4-imidazolecarboxamide formyltransferase (EC 2.1.2.3), encoded by 1291052_._5_._peg_._339 and 1291052_._5_._peg_._339.
- 10-Formyltetrahydrofolate + GAR <-> H+ + Tetrahydrofolate + N-Formyl-GAR in the cytosol. 10-Formyltetrahydrofolate:5'-phosphoribosylglycinamide formyltransferase (EC 2.1.2.2), encoded by 1291052_._5_._peg_._340 or 1291052_._5_._peg_._340.
- H2O + ATP + L-Glutamine + N-Formyl-GAR -> ADP + Phosphate + L-Glutamate + H+ + 5'-Phosphoribosylformylglycinamidine in the cytosol. 5'-Phosphoribosylformylglycinamide:L-glutamine amido-ligase (ADP-forming) (EC 6.3.5.3), encoded by 1291052_._5_._peg_._343 and 1291052_._5_._peg_._344 and 1291052_._5_._peg_._345.
- ATP + 5'-Phosphoribosylformylglycinamidine <-> ADP + Phosphate + H+ + AIR in the cytosol. 2-(Formamido)-N1-(5-phosphoribosyl)acetamidine cyclo-ligase (ADP-forming) (EC 6.3.3.1), encoded by 1291052_._5_._peg_._341 or 1291052_._5_._peg_._341.
- H2O + IMP <-> FAICAR in the cytosol. IMP 1,2-hydrolase (decyclizing) (EC 2.1.2.3, 3.5.4.10), encoded by 1291052_._5_._peg_._339 and 1291052_._5_._peg_._339.
- H2O + NAD + IMP <-> NADH + H+ + XMP in the cytosol. IMP:NAD+ oxidoreductase (EC 1.1.1.205), encoded by 1291052_._5_._peg_._1170.
- Phosphate + Deoxyinosine <-> HYXN + deoxyribose-1-phosphate in the cytosol. Deoxyinosine:orthophosphate ribosyltransferase (EC 2.4.2.1, 2.4.2.4), encoded by 1291052_._5_._peg_._1500.
- Phosphate + Deoxyadenosine <-> Adenine + deoxyribose-1-phosphate in the cytosol. Deoxyadenosine:orthophosphate ribosyltransferase (EC 2.4.2.1), encoded by 1291052_._5_._peg_._1500.
- H2O + H+ + Adenine -> NH3 + HYXN in the cytosol. Adenine aminohydrolase (EC 3.5.4.2), encoded by 1291052_._5_._peg_._131.
- PRPP + Adenine -> PPi + AMP + H+ in the cytosol. AMP:diphosphate phospho-D-ribosyltransferase (EC 2.4.2.7, 2.4.2.8), encoded by 1291052_._5_._peg_._1121.
- Phosphate + Adenosine <-> Adenine + Ribose 1-phosphate in the cytosol. Adenosine:phosphate alpha-D-ribosyltransferase (EC 2.4.2.1), encoded by 1291052_._5_._peg_._1500.
- Phosphate + Guanosine <-> Guanine + Ribose 1-phosphate in the cytosol. guanosine:phosphate alpha-D-ribosyltransferase (EC 2.4.2.1, 2.4.2.15), encoded by 1291052_._5_._peg_._1500.
- PRPP + Guanine -> PPi + H+ + GMP in the cytosol. GMP:diphosphate 5-phospho-alpha-D-ribosyltransferase (EC 2.4.2.22, 2.4.2.7, 2.4.2.8), encoded by 1291052_._5_._peg_._173.
- NADPH + 2 H+ + GMP -> NADP + NH3 + IMP in the cytosol. inosine-5'-phosphate:NADP+ oxidoreductase (aminating) (EC 1.6.6.8, 1.7.1.7), encoded by 1291052_._5_._peg_._1434.
- ATP + H+ + GMP <-> ADP + GDP in the cytosol. ATP:GMP phosphotransferase (EC 2.7.4.8), encoded by 1291052_._5_._peg_._34 or 1291052_._5_._peg_._34.
- Phosphate + Deoxyguanosine <-> Guanine + deoxyribose-1-phosphate in the cytosol. Deoxyguanosine:orthophosphate ribosyltransferase (EC 2.4.2.1, 2.4.2.4), encoded by 1291052_._5_._peg_._1500.
- Phosphate + Urate-3-ribonucleoside <-> Urate + Ribose 1-phosphate in the cytosol. urate-3-ribonucleoside:phosphate D-ribosyltransferase (EC 2.4.2.16), encoded by 1291052_._5_._peg_._983.
- Phosphate + Xanthosine <-> XAN + Ribose 1-phosphate in the cytosol. Xanthosine:orthophosphate ribosyltransferase (EC 2.4.2.-, 2.4.2.1), encoded by 1291052_._5_._peg_._1500.
- PRPP + XAN -> PPi + H+ + XMP in the cytosol. XMP:pyrophosphate phosphoribosyltransferase (EC 2.4.2.22, 2.4.2.8), encoded by 1291052_._5_._peg_._173 or 1291052_._5_._peg_._592.
- H2O + Guanosine 3',5'-bis(diphosphate) -> PPi + GDP in the cytosol. guanosine-3',5'-bis(diphosphate) 3'-diphosphohydrolase (EC 3.1.7.2), encoded by 1291052_._5_._peg_._893.
- ATP + AMP + H+ <-> 2 ADP in the cytosol. ATP:AMP phosphotransferase (EC 2.7.4.3), encoded by 1291052_._5_._peg_._450.
- GTP + trdrd -> H2O + dGTP + trdox in the cytosol. 2'-Deoxyguanosine 5'-triphosphate:oxydized-thioredoxin 2'-oxidoreductase (EC 1.17.4.2), encoded by 1291052_._5_._peg_._1512.
- ATP + dGDP <-> ADP + dGTP in the cytosol. ATP:dGDP phosphotransferase (EC 2.7.4.6), encoded by 1291052_._5_._peg_._644 or 1291052_._5_._peg_._646.
- ATP + trdrd <-> H2O + dATP + trdox in the cytosol. 2'-Deoxyadenosine 5'-triphosphate:oxydized-thioredoxin 2'-oxidoreductase (EC 1.17.4.2), encoded by 1291052_._5_._peg_._1512.
- ATP + dADP <-> ADP + dATP in the cytosol. ATP:dADP phosphotransferase (EC 2.7.4.6), encoded by 1291052_._5_._peg_._644 or 1291052_._5_._peg_._646.
- ATP + Deoxyguanosine <-> ADP + H+ + dGMP in the cytosol. ATP:deoxyguanosine 5'-phosphotransferase (EC 2.7.1.113), encoded by ((1291052_._5_._peg_._1305 or 1291052_._5_._peg_._726) and (1291052_._5_._peg_._1305 or 1291052_._5_._peg_._726)) or (1291052_._5_._peg_._1305 or 1291052_._5_._peg_._726).
- ATP + H+ + dGMP <-> ADP + dGDP in the cytosol. ATP:(d)GMP phosphotransferase (EC 2.7.4.12, 2.7.4.8), encoded by 1291052_._5_._peg_._34 or 1291052_._5_._peg_._34.
- H2O + L-Glutamine + PRPP -> PPi + L-Glutamate + H+ + 5-Phosphoribosylamine in the cytosol. 5-phosphoribosylamine:diphosphate phospho-alpha-D-ribosyltransferase (glutamate-amidating) (EC 2.4.2.14), encoded by 1291052_._5_._peg_._342 or 1291052_._5_._peg_._997.
- ATP + Glycine + 5-Phosphoribosylamine -> ADP + Phosphate + H+ + GAR in the cytosol. 5-Phospho-D-ribosylamine:glycine ligase (ADP-forming) (EC 6.3.4.13), encoded by 1291052_._5_._peg_._338.
- ATP + GDP <-> ADP + GTP in the cytosol. ATP:GDP phosphotransferase (EC 2.7.4.6), encoded by 1291052_._5_._peg_._644 or 1291052_._5_._peg_._646.
- ATP + L-Aspartate + 5'-Phosphoribosyl-4-carboxy-5-aminoimidazole -> ADP + Phosphate + H+ + SAICAR in the cytosol. 1-(5-Phosphoribosyl)-5-amino-4-carboxyimidazole:L-aspartate ligase (ADP-forming) (EC 6.3.2.6), encoded by 1291052_._5_._peg_._346 or 1291052_._5_._peg_._341.
- ATP + IDP <-> ADP + ITP in the cytosol. ATP:IDP phosphotransferase (EC 2.7.4.6), encoded by 1291052_._5_._peg_._644 or 1291052_._5_._peg_._646.
- H2O + ADPribose -> AMP + 2 H+ + ribose-5-phosphate in the cytosol. ADPribose ribophosphohydrolase (EC 3.6.1.-, 3.6.1.13, 3.6.1.21), encoded by 1291052_._5_._peg_._822.
- ATP + Deoxyadenosine <-> ADP + H+ + dAMP in the cytosol. ATP:deoxyadenosine 5'-phosphotransferase (EC 2.7.1.76), encoded by (1291052_._5_._peg_._1305 or 1291052_._5_._peg_._726) and (1291052_._5_._peg_._1305 or 1291052_._5_._peg_._726).
- ATP + H+ + dAMP <-> ADP + dADP in the cytosol. ATP:dAMP phosphotransferase (EC 2.7.4.11, 2.7.4.3), encoded by 1291052_._5_._peg_._450.
- ADP + trdrd -> H2O + dADP + trdox in the cytosol. 2'-Deoxyadenosine 5'-diphosphate:oxidized-thioredoxin 2'-oxidoreductase (EC 1.17.4.1), encoded by 1291052_._5_._peg_._2015 and 1291052_._5_._peg_._2017 and 1291052_._5_._peg_._2018.
- ATP + GTP <-> AMP + 2 H+ + Guanosine 5'-triphosphate,3'-diphosphate in the cytosol. ATP:GTP 3'-diphosphotransferase (EC 2.7.6.5), encoded by 1291052_._5_._peg_._893 or 1291052_._5_._peg_._1256.
- H2O + 2',3'-Cyclic AMP -> H+ + 3'-AMP in the cytosol. 2',3'-Cyclic AMP 3'-nucleotidohydrolase (EC 3.1.4.16), encoded by 1291052_._5_._peg_._402.
- H2O + 2',3'-Cyclic GMP -> H+ + Gp in the cytosol. 2',3'-Cyclic GMP 3'-nucleotidohydrolase (EC 3.1.4.16), encoded by 1291052_._5_._peg_._402.
- ATP + Adenosine <-> ADP + AMP + H+ in the cytosol. ATP:adenosine 5'-phosphotransferase (EC 2.7.1.20, 2.7.1.74), encoded by 1291052_._5_._peg_._1928.
- GDP + trdrd -> H2O + dGDP + trdox in the cytosol. 2'-Deoxyguanosine 5'-diphosphate:oxidized-thioredoxin 2'-oxidoreductase (EC 1.17.4.1), encoded by 1291052_._5_._peg_._2015 and 1291052_._5_._peg_._2017 and 1291052_._5_._peg_._2018.
- H2O + 5-Hydroxyisourate -> H+ + 5-Hydroxy-2-oxo-4-ureido-2,5-dihydro-1H-imidazole-5-carboxylate in the cytosol. 5-Hydroxyisourate amidohydrolase (EC 3.5.2.17), encoded by 1291052_._5_._peg_._888.
- 5-Hydroxy-2-oxo-4-ureido-2,5-dihydro-1H-imidazole-5-carboxylate -> CO2 + (R)-Allantoin in the cytosol. rxn04457, no gene assigned.

Genes: 1291052_._5_._peg_._173, 1291052_._5_._peg_._1297, 1291052_._5_._peg_._2443, 1291052_._5_._peg_._1500, 1291052_._5_._peg_._595, 1291052_._5_._peg_._893, 1291052_._5_._peg_._1434, 1291052_._5_._peg_._450, 1291052_._5_._peg_._131, 1291052_._5_._peg_._1512, 1291052_._5_._peg_._1305, 1291052_._5_._peg_._726, 1291052_._5_._peg_._1121, 1291052_._5_._peg_._342, 1291052_._5_._peg_._997, 1291052_._5_._peg_._644, 1291052_._5_._peg_._646, 1291052_._5_._peg_._1403, 1291052_._5_._peg_._34, 1291052_._5_._peg_._346, 1291052_._5_._peg_._341, 1291052_._5_._peg_._592, 1291052_._5_._peg_._339, 1291052_._5_._peg_._822, 1291052_._5_._peg_._338, 1291052_._5_._peg_._983, 1291052_._5_._peg_._2015, 1291052_._5_._peg_._2017, 1291052_._5_._peg_._2018, 1291052_._5_._peg_._1256, 1291052_._5_._peg_._402, 1291052_._5_._peg_._1170, 1291052_._5_._peg_._343, 1291052_._5_._peg_._344, 1291052_._5_._peg_._345, 1291052_._5_._peg_._1928, 1291052_._5_._peg_._888, 1291052_._5_._peg_._340